A KEGG organism pathway
Organism: Helicobacter pylori SouthAfrica20 (Prokaryotes > Bacteria > Campylobacterota > Helicobacter)
The steps and any description are KEGG's general ones. This genome's genes are matched to them by orthology.

Reaction sequence 1:
(1) L-Glutamate => L-Glutamyl-tRNA(Glu). tRNA(Glu) + L-Glutamate + ATP <=> L-Glutamyl-tRNA(Glu) + Diphosphate + AMP (R05578, EC 6.1.1.17). Catalysed by glutamyl-tRNA synthetase: HPSA20_0506.
(2) L-Glutamyl-tRNA(Glu) => (S)-4-Amino-5-oxopentanoate. L-Glutamyl-tRNA(Glu) + NADPH + H+ <=> (S)-4-Amino-5-oxopentanoate + tRNA(Glu) + NADP+ (R04109, EC 1.2.1.70). Catalysed by glutamyl-tRNA reductase: hemA (HPSA20_0266).
(3) (S)-4-Amino-5-oxopentanoate => 5-Aminolevulinate. 5-Aminolevulinate <=> (S)-4-Amino-5-oxopentanoate (R02272, EC 5.4.3.8). Catalysed by glutamate-1-semialdehyde 2,1-aminomutase: hemL (HPSA20_0341).
(4) 5-Aminolevulinate => Porphobilinogen. 2 5-Aminolevulinate <=> Porphobilinogen + 2 H2O (R00036, EC 4.2.1.24). Catalysed by porphobilinogen synthase: HPSA20_0184.
(5) Porphobilinogen => Hydroxymethylbilane. 4 Porphobilinogen + H2O <=> Hydroxymethylbilane + 4 Ammonia (R00084, EC 2.5.1.61). Catalysed by hydroxymethylbilane synthase: hemC (HPSA20_0264).
(6) Hydroxymethylbilane => Uroporphyrinogen III. Hydroxymethylbilane <=> Uroporphyrinogen III + H2O (R03165, EC 4.2.1.75). Catalysed by uroporphyrinogen-III synthase: HPSA20_1318.
(7) Uroporphyrinogen III => Coproporphyrinogen III. Uroporphyrinogen III <=> Coproporphyrinogen III + 4 CO2 (R03197, EC 4.1.1.37). Catalysed by uroporphyrinogen decarboxylase: hemE (HPSA20_0626).
(8) Coproporphyrinogen III => Protoporphyrinogen IX. Coproporphyrinogen III + 2 S-Adenosyl-L-methionine <=> Protoporphyrinogen IX + 2 CO2 + 2 L-Methionine + 2 5'-Deoxyadenosine (R06895, EC 1.3.98.3). Catalysed by oxygen-independent coproporphyrinogen III oxidase: hemN (HPSA20_0694).
(9) Protoporphyrinogen IX => Protoporphyrin. Protoporphyrinogen IX + 3 Acceptor <=> Protoporphyrin + 3 Reduced acceptor (R12605, EC 1.3.99.-). Catalysed by protoporphyrinogen IX oxidase: HPSA20_1548.
(10) Protoporphyrin => Heme. Protoporphyrin + Fe2+ <=> Heme + 2 H+ (R00310, EC 4.98.1.1). Catalysed by protoporphyrin/coproporphyrin ferrochelatase: hemH (HPSA20_1144).

Further reactions:
Coproporphyrin III => Fe-coproporphyrin III. Fe-coproporphyrin III + 2 H+ <=> Coproporphyrin III + Fe2+ (R11329, EC 4.99.1.9). Catalysed by protoporphyrin/coproporphyrin ferrochelatase: hemH.
Uroporphyrinogen I => Coproporphyrinogen I. Uroporphyrinogen I <=> Coproporphyrinogen I + 4 CO2 (R04972, EC 4.1.1.37). Catalysed by uroporphyrinogen decarboxylase: hemE.
Heme => Biliverdin-IX-delta + Fe2+. Heme + 3 Reduced acceptor + 3 Oxygen <=> Biliverdin-IX-delta + CO + Fe2+ + 3 Acceptor + 3 H2O (R11816, EC 1.14.99.58). Catalysed by heme oxygenase (biliverdin-IX-beta and delta-forming): hugZ (HPSA20_0352).
Heme => Biliverdin-IX-beta + Fe2+. Heme + 3 Reduced acceptor + 3 Oxygen <=> Biliverdin-IX-beta + CO + Fe2+ + 3 Acceptor + 3 H2O (R11817, EC 1.14.99.58). Catalysed by heme oxygenase (biliverdin-IX-beta and delta-forming): hugZ.

Name of this pathway: Porphyrin metabolism - Helicobacter pylori SouthAfrica20
KEGG pathway hpys00860
Class: Metabolism > Metabolism of cofactors and vitamins

Modules complete in this genome:
Heme biosynthesis, plants and bacteria, glutamate => heme (M00121)
